. (ModelSEED/MicrobiomeNotebooks): Citrate cycle (TCA cycle)
Organism: Phocaeicola vulgatus ATCC 8482
10 reactions and 15 genes.
The model file names no subsystems; reactions are grouped by the subsystem or pathway that their identifiers have in BiGG, VMH, KEGG or MetaCyc, so a group may be only a fragment of its pathway.

- ATP + Pyruvate + H2CO3 ⇌ ADP + Phosphate + Oxaloacetate + H+ in the cytosol. Pyruvate:carbon-dioxide ligase (ADP-forming) (EC 6.4.1.1), encoded by FDDJJK_17260.
- NAD + L-Malate ⇌ NADH + Oxaloacetate + H+ in the cytosol. (S)-malate:NAD+ oxidoreductase (EC 1.1.1.299, 1.1.1.37), encoded by FDDJJK_01330 or FDDJJK_02445.
- H2O + Acetyl-CoA + Oxaloacetate → CoA + H+ + Citrate in the cytosol. acetyl-CoA:oxaloacetate C-acetyltransferase (thioester-hydrolysing) (EC 2.3.3.1, 2.3.3.16, 2.3.3.3), encoded by FDDJJK_10145.
- Citrate ⇌ H2O + cis-Aconitate in the cytosol. citrate hydro-lyase (cis-aconitate-forming) (EC 4.2.1.3, 4.2.1.4), encoded by FDDJJK_10135.
- Isocitrate ⇌ H2O + cis-Aconitate in the cytosol. isocitrate hydro-lyase (cis-aconitate-forming) (EC 4.2.1.3), encoded by FDDJJK_10135.
- L-Malate ⇌ H2O + Fumarate in the cytosol. (S)-malate hydro-lyase (fumarate-forming) (EC 4.2.1.2), encoded by FDDJJK_09630.
- NADP + Isocitrate ⇌ NADPH + H+ + Oxalosuccinate in the cytosol. Isocitrate:NADP+ oxidoreductase (decarboxylating) (EC 1.1.1.42), encoded by FDDJJK_10140.
- H+ + Oxalosuccinate → CO2 + 2-Oxoglutarate in the cytosol. oxalosuccinate carboxy-lyase (2-oxoglutarate-forming) (EC 1.1.1.42, 4.1.1.-), encoded by FDDJJK_10140.
- CoA + 2-Oxoglutarate + 2 Oxidizedferredoxin → CO2 + H+ + Succinyl-CoA + 2 Reducedferredoxin in the cytosol. 2-oxoglutarate:ferredoxin oxidoreductase (decarboxylating) (EC 1.2.7.3), encoded by (FDDJJK_05075 or FDDJJK_05115 or FDDJJK_11900) and (FDDJJK_05075 or FDDJJK_05115 or FDDJJK_11885) and (FDDJJK_05070 or FDDJJK_05110 or FDDJJK_11890) and FDDJJK_11905.
- CoA + Succinate + ITP → Phosphate + Succinyl-CoA + IDP in the cytosol. Succinate:CoA ligase (IDP-forming) (EC 6.2.1.4), no gene assigned.

Genes: FDDJJK_10140, FDDJJK_17260, FDDJJK_01330, FDDJJK_02445, FDDJJK_09630, FDDJJK_10135, FDDJJK_10145, FDDJJK_05075, FDDJJK_05115, FDDJJK_11900, FDDJJK_11885, FDDJJK_05070, FDDJJK_05110, FDDJJK_11890, FDDJJK_11905